Pathway: Metabolic pathways - Pulveribacter suum (part 4 of 8)
KEGG pathway melm01100
Organism: Pulveribacter suum (Prokaryotes > Bacteria > Betaproteobacteria > Pulveribacter)
Genes are placed on KEGG's reference pathway by orthology. The organism may not use every step.

## Arginine biosynthesis, ornithine => arginine (module M00844, complete in this genome)
1. Carbamoyl phosphate + L-Ornithine <=> L-Citrulline. Carbamoyl phosphate + L-Ornithine <=> Orthophosphate + L-Citrulline (R01398, EC 2.1.3.3). Catalysed by ornithine carbamoyltransferase: argF (C7H73_06395).
2. L-Citrulline + L-Aspartate <=> N-(L-Arginino)succinate. ATP + L-Citrulline + L-Aspartate <=> AMP + Diphosphate + N-(L-Arginino)succinate (R01954, EC 6.3.4.5). Catalysed by argininosuccinate synthase: C7H73_07435.
3. N-(L-Arginino)succinate <=> L-Arginine + Fumarate. N-(L-Arginino)succinate <=> Fumarate + L-Arginine (R01086, EC 4.3.2.1). Catalysed by argininosuccinate lyase: argH (C7H73_05785).

## Cysteine biosynthesis, serine => cysteine (module M00021, complete in this genome)
1. L-Serine <=> O-Acetyl-L-serine. L-Serine + Acetyl-CoA <=> O-Acetyl-L-serine + CoA (R00586, EC 2.3.1.30). Catalysed by serine O-acetyltransferase: cysE (C7H73_11950).
2. O-Acetyl-L-serine + Hydrogen sulfide <=> L-Cysteine. O-Acetyl-L-serine + Hydrogen sulfide <=> L-Cysteine + Acetate (R00897, EC 2.5.1.47). Catalysed by cysteine synthase: cysK (C7H73_04075), C7H73_12605.

## Glutathione biosynthesis, glutamate => glutathione (module M00118, complete in this genome)
1. L-Glutamate <=> gamma-L-Glutamyl-L-cysteine. ATP + L-Glutamate + L-Cysteine <=> ADP + Orthophosphate + gamma-L-Glutamyl-L-cysteine (R00894, EC 6.3.2.2). Catalysed by glutamate---cysteine ligase: gshA (C7H73_03150), gshA (C7H73_07320); glutamate---cysteine ligase / carboxylate-amine ligase: C7H73_01520.
2. gamma-L-Glutamyl-L-cysteine <=> Glutathione. ATP + gamma-L-Glutamyl-L-cysteine + Glycine <=> ADP + Orthophosphate + Glutathione (R00497, EC 6.3.2.3). Catalysed by glutathione synthase: C7H73_03165.

## Proline degradation, proline => glutamate (module M00970, complete in this genome)
1. L-Proline <=> (S)-1-Pyrroline-5-carboxylate. L-Proline + Quinone <=> (S)-1-Pyrroline-5-carboxylate + Hydroquinone (R01253, EC 1.5.5.2). Catalysed by RHH-type transcriptional regulator, proline utilization regulon repressor / proline dehydrogenase / delta 1-pyrroline-5-carboxylate dehydrogenase: putA (C7H73_11095).
2. (S)-1-Pyrroline-5-carboxylate <=> L-Glutamate 5-semialdehyde. L-Glutamate 5-semialdehyde <=> (S)-1-Pyrroline-5-carboxylate + H2O (R03314). Non-enzymatic.
3. L-Glutamate 5-semialdehyde <=> L-Glutamate. L-Glutamate 5-semialdehyde + NADP+ + H2O <=> L-Glutamate + NADPH + H+ (R13148, EC 1.2.1.88). Catalysed by RHH-type transcriptional regulator, proline utilization regulon repressor / proline dehydrogenase / delta 1-pyrroline-5-carboxylate dehydrogenase: putA.

## KDO2-lipid A biosynthesis, Raetz pathway, LpxL-LpxM type (module M00060, partly present)
1. UDP-N-acetyl-alpha-D-glucosamine <=> UDP-3-O-(3-hydroxytetradecanoyl)-N-acetylglucosamine. (3R)-3-Hydroxytetradecanoyl-[acyl-carrier protein] + UDP-N-acetyl-alpha-D-glucosamine <=> Acyl-carrier protein + UDP-3-O-(3-hydroxytetradecanoyl)-N-acetylglucosamine (R04567, EC 2.3.1.129). Catalysed by UDP-N-acetylglucosamine acyltransferase: C7H73_09880.
2. UDP-3-O-(3-hydroxytetradecanoyl)-N-acetylglucosamine <=> UDP-3-O-(3-hydroxytetradecanoyl)-D-glucosamine. UDP-3-O-(3-hydroxytetradecanoyl)-N-acetylglucosamine + H2O <=> UDP-3-O-(3-hydroxytetradecanoyl)-D-glucosamine + Acetate (R04587, EC 3.5.1.108). Catalysed by UDP-3-O-[3-hydroxymyristoyl] N-acetylglucosamine deacetylase: C7H73_04230.
3. UDP-3-O-(3-hydroxytetradecanoyl)-D-glucosamine <=> UDP-2,3-bis(3-hydroxytetradecanoyl)glucosamine. UDP-3-O-(3-hydroxytetradecanoyl)-D-glucosamine + (3R)-3-Hydroxytetradecanoyl-[acyl-carrier protein] <=> UDP-2,3-bis(3-hydroxytetradecanoyl)glucosamine + Acyl-carrier protein (R04550, EC 2.3.1.191). Catalysed by UDP-3-O-[3-hydroxymyristoyl] glucosamine N-acyltransferase: lpxD (C7H73_09890).
4. UDP-2,3-bis(3-hydroxytetradecanoyl)glucosamine <=> Lipid X. UDP-2,3-bis(3-hydroxytetradecanoyl)glucosamine + H2O <=> UMP + Lipid X (R04549, EC 3.6.1.54). Catalysed by UDP-2,3-diacylglucosamine hydrolase: C7H73_10715.
5. UDP-2,3-bis(3-hydroxytetradecanoyl)glucosamine + Lipid X <=> Lipid A disaccharide. UDP-2,3-bis(3-hydroxytetradecanoyl)glucosamine + Lipid X <=> UDP + Lipid A disaccharide (R04606, EC 2.4.1.182). Catalysed by lipid-A-disaccharide synthase: lpxB (C7H73_09875).
6. Lipid A disaccharide <=> 2,3,2'3'-Tetrakis(3-hydroxytetradecanoyl)-D-glucosaminyl-1,6-beta-D-glucosamine 1,4'-bisphosphate. ATP + Lipid A disaccharide <=> ADP + 2,3,2'3'-Tetrakis(3-hydroxytetradecanoyl)-D-glucosaminyl-1,6-beta-D-glucosamine 1,4'-bisphosphate (R04657, EC 2.7.1.130). Catalysed by tetraacyldisaccharide 4'-kinase: C7H73_10575.
7. 2,3,2'3'-Tetrakis(3-hydroxytetradecanoyl)-D-glucosaminyl-1,6-beta-D-glucosamine 1,4'-bisphosphate <=> 3-Deoxy-D-manno-octulosonyl-lipid IV(A). 2,3,2'3'-Tetrakis(3-hydroxytetradecanoyl)-D-glucosaminyl-1,6-beta-D-glucosamine 1,4'-bisphosphate + CMP-3-deoxy-D-manno-octulosonate <=> 3-Deoxy-D-manno-octulosonyl-lipid IV(A) + CMP (R04658, EC 2.4.99.12). Catalysed by 3-deoxy-D-manno-octulosonic-acid transferase: C7H73_09240.
8. 3-Deoxy-D-manno-octulosonyl-lipid IV(A) <=> KDO2-lipid IVA. 3-Deoxy-D-manno-octulosonyl-lipid IV(A) + CMP-3-deoxy-D-manno-octulosonate <=> KDO2-lipid IVA + CMP (R05074, EC 2.4.99.13). Catalysed by 3-deoxy-D-manno-octulosonic-acid transferase: C7H73_09240.
9. KDO2-lipid IVA <=> Lauroyl-KDO2-lipid IV(A). Dodecanoyl-[acyl-carrier protein] + KDO2-lipid IVA <=> Lauroyl-KDO2-lipid IV(A) + Acyl-carrier protein (R05146, EC 2.3.1.241). Catalysed by Kdo2-lipid IVA lauroyltransferase/acyltransferase: C7H73_14310, C7H73_14315.
10. Lauroyl-KDO2-lipid IV(A) <=> KDO2-lipid A. Reaction R05075. No gene is listed for this step.

## Pentose phosphate pathway (Pentose phosphate cycle) (module M00004, partly present)
1. beta-D-Glucose 6-phosphate <=> D-Glucono-1,5-lactone 6-phosphate. beta-D-Glucose 6-phosphate + NADP+ <=> D-Glucono-1,5-lactone 6-phosphate + NADPH + H+ (R02736, EC 1.1.1.363, 1.1.1.49). Catalysed by glucose-6-phosphate 1-dehydrogenase: zwf (C7H73_14420). Alternatively: beta-D-Glucose 6-phosphate + NAD+ <=> D-Glucono-1,5-lactone 6-phosphate + NADH + H+ (R10907, EC 1.1.1.363). Catalysed by glucose-6-phosphate 1-dehydrogenase: zwf.
2. D-Glucono-1,5-lactone 6-phosphate <=> 6-Phospho-D-gluconate. Reaction R02035. No gene is listed for this step.
3. 6-Phospho-D-gluconate <=> D-Ribulose 5-phosphate. Reaction R01528 or R10221. No gene is listed for this step.
4. D-Ribulose 5-phosphate <=> D-Xylulose 5-phosphate. Reaction R01529 (C7H73_01540), as in step 4 of module M00007.
5. From the product of step 3: D-Ribulose 5-phosphate <=> D-Ribose 5-phosphate. Reaction R01056 (C7H73_10195), as in step 5 of module M00007.
6. D-Ribose 5-phosphate + D-Xylulose 5-phosphate <=> Sedoheptulose 7-phosphate + D-Glyceraldehyde 3-phosphate. Reaction R01641 (tkt), as in step 3 of module M00007.
7. Sedoheptulose 7-phosphate + D-Glyceraldehyde 3-phosphate <=> D-Erythrose 4-phosphate + D-Fructose 6-phosphate. Reaction R08575 (tal), as in step 2 of module M00007.
8. D-Erythrose 4-phosphate + D-Xylulose 5-phosphate <=> D-Fructose 6-phosphate + D-Glyceraldehyde 3-phosphate. Reaction R01067 (tkt), as in step 1 of module M00007.
9. D-Fructose 6-phosphate <=> alpha-D-Glucose 6-phosphate. alpha-D-Glucose 6-phosphate <=> D-Fructose 6-phosphate (R13199, EC 5.3.1.9). Catalysed by glucose-6-phosphate isomerase: C7H73_14410.
10. alpha-D-Glucose 6-phosphate <=> beta-D-Glucose 6-phosphate (R02739, EC 5.3.1.9). Catalysed by glucose-6-phosphate isomerase: C7H73_14410.

## Glycolysis (Embden-Meyerhof pathway), glucose => pyruvate (module M00001, partly present)
1. alpha-D-Glucose <=> alpha-D-Glucose 6-phosphate. ATP + alpha-D-Glucose <=> ADP + alpha-D-Glucose 6-phosphate (R01786, EC 2.7.1.2). Catalysed by glucokinase: C7H73_03510.
2. alpha-D-Glucose 6-phosphate <=> D-Fructose 6-phosphate. Reaction R13199 (C7H73_14410), as in step 9 of module M00004.
3. D-Fructose 6-phosphate <=> D-Fructose 1,6-bisphosphate. Reaction R00756 or R05805. No gene is listed for this step.
4. D-Fructose 1,6-bisphosphate <=> Glycerone phosphate + D-Glyceraldehyde 3-phosphate. Reaction R01068 (C7H73_01030), as in step 7 of module M00003.
5. Glycerone phosphate <=> D-Glyceraldehyde 3-phosphate. Reaction R01015 (C7H73_13395), as in step 6 of module M00003.
6. D-Glyceraldehyde 3-phosphate <=> 3-Phospho-D-glyceroyl phosphate. Reaction R01061 (gap), as in step 5 of module M00003.
7. 3-Phospho-D-glyceroyl phosphate <=> 3-Phospho-D-glycerate. Reaction R01512 (pgk), as in step 4 of module M00003.
8. 3-Phospho-D-glycerate <=> 2-Phospho-D-glycerate. Reaction R01518 (C7H73_04885, C7H73_03465), as in step 3 of module M00003.
9. 2-Phospho-D-glycerate <=> Phosphoenolpyruvate. Reaction R00658 (C7H73_13185), as in step 2 of module M00003.
10. Phosphoenolpyruvate <=> Pyruvate. ATP + Pyruvate <=> ADP + Phosphoenolpyruvate (R00200, EC 2.7.1.40). Catalysed by pyruvate kinase: pyk (C7H73_01035).

## Methionine biosynthesis, aspartate => homoserine => methionine (module M00017, partly present)
1. L-Aspartate <=> 4-Phospho-L-aspartate. Reaction R00480 (C7H73_10670), as in step 1 of module M00016.
2. 4-Phospho-L-aspartate <=> L-Aspartate 4-semialdehyde. Reaction R02291 (asd), as in step 2 of module M00016.
3. L-Aspartate 4-semialdehyde <=> L-Homoserine. Reaction R01773 (C7H73_01715, C7H73_06195), as in step 3 of module M00018. Alternatively: Reaction R01775 (C7H73_01715, C7H73_06195), as in step 3 of module M00018.
4. L-Homoserine <=> O-Succinyl-L-homoserine. Succinyl-CoA + L-Homoserine <=> CoA + O-Succinyl-L-homoserine (R01777, EC 2.3.1.46). Catalysed by homoserine O-acetyltransferase/O-succinyltransferase: C7H73_00710.
5. O-Succinyl-L-homoserine <=> L-Cystathionine. Reaction R03260. No gene is listed for this step.
6. From the product of step 3: L-Homoserine <=> O-Phospho-L-homoserine. Reaction R01771 (C7H73_05660), as in step 4 of module M00018.
7. O-Phospho-L-homoserine <=> L-Cystathionine. Reaction R13363. No gene is listed for this step.
8. L-Cystathionine <=> L-Homocysteine. L-Cystathionine + H2O <=> L-Homocysteine + Ammonia + Pyruvate (R01286, EC 4.4.1.13). Catalysed by cysteine-S-conjugate beta-lyase: C7H73_10385.
9. L-Homocysteine <=> L-Methionine. 5-Methyltetrahydrofolate + L-Homocysteine <=> Tetrahydrofolate + L-Methionine (R00946, EC 2.1.1.13). Catalysed by 5-methyltetrahydrofolate--homocysteine methyltransferase: C7H73_02135, C7H73_02255. Alternatively: 5-Methyltetrahydropteroyltri-L-glutamate + L-Homocysteine <=> Tetrahydropteroyltri-L-glutamate + L-Methionine (R04405, EC 2.1.1.14). Catalysed by 5-methyltetrahydropteroyltriglutamate--homocysteine methyltransferase: C7H73_11780.

## Reductive citrate cycle (Arnon-Buchanan cycle) (module M00173, partly present)
1. Acetyl-CoA <=> Pyruvate. Reaction R01196 or R10866. No gene is listed for this step.
2. Pyruvate <=> Phosphoenolpyruvate. ATP + Pyruvate + H2O <=> AMP + Phosphoenolpyruvate + Orthophosphate (R00199, EC 2.7.9.2). Catalysed by pyruvate, water dikinase: C7H73_12035.
3. Phosphoenolpyruvate <=> Oxaloacetate. Orthophosphate + Oxaloacetate <=> H2O + Phosphoenolpyruvate + CO2 (R00345, EC 4.1.1.31). Catalysed by phosphoenolpyruvate carboxylase: C7H73_12320.
4. Oxaloacetate <=> (S)-Malate. Reaction R00342 (C7H73_07145), as in step 10 of module M00009.
5. (S)-Malate <=> Fumarate. Reaction R01082 (C7H73_12425, fumC), as in step 9 of module M00009.
6. Fumarate <=> Succinate. Reaction R02164 (C7H73_07125, sdhB, sdhC, sdhD), as in step 8 of module M00009.
7. Succinate <=> Succinyl-CoA. Reaction R00405 (C7H73_02980, C7H73_02985), as in step 7 of module M00009.
8. Succinyl-CoA <=> 2-Oxoglutarate. Reaction R01197. No gene is listed for this step.
9. 2-Oxoglutarate <=> Isocitrate. Reaction R00267 (C7H73_10535, C7H73_10550), as in step 3 of module M00009.
10. Isocitrate <=> cis-Aconitate. Reaction R01900 (acnA, acnB), as in step 2 of module M00009.
11. cis-Aconitate <=> Citrate. Reaction R01325 (acnA, acnB), as in step 2 of module M00009.
12. Citrate <=> (3S)-Citryl-CoA. Reaction R01322. No gene is listed for this step.
13. (3S)-Citryl-CoA <=> Oxaloacetate + Acetyl-CoA. Reaction R00354. No gene is listed for this step.

## Pimeloyl-ACP biosynthesis, BioC-BioH pathway, malonyl-ACP => pimeloyl-ACP (module M00572, partly present)
1. Malonyl-[acyl-carrier protein] <=> Malonyl-[acp] methyl ester. S-Adenosyl-L-methionine + Malonyl-[acyl-carrier protein] <=> S-Adenosyl-L-homocysteine + Malonyl-[acp] methyl ester (R09543, EC 2.1.1.197). Catalysed by malonyl-CoA O-methyltransferase: C7H73_04730.
2. Malonyl-[acp] methyl ester <=> 3-Ketoglutaryl-[acp] methyl ester. Malonyl-[acp] methyl ester + Malonyl-[acyl-carrier protein] <=> 3-Ketoglutaryl-[acp] methyl ester + CO2 + Acyl-carrier protein (R10115, EC 2.3.1.179, 2.3.1.41). Catalysed by 3-oxoacyl-[acyl-carrier-protein] synthase I: C7H73_15250; 3-oxoacyl-[acyl-carrier-protein] synthase II: fabF.
3. 3-Ketoglutaryl-[acp] methyl ester <=> 3-Hydroxyglutaryl-[acp] methyl ester. 3-Ketoglutaryl-[acp] methyl ester + NADPH + H+ <=> 3-Hydroxyglutaryl-[acp] methyl ester + NADP+ (R10116, EC 1.1.1.100). Catalysed by 3-oxoacyl-[acyl-carrier protein] reductase: C7H73_01175, C7H73_05225, fabG.
4. 3-Hydroxyglutaryl-[acp] methyl ester <=> Enoylglutaryl-[acp] methyl ester. 3-Hydroxyglutaryl-[acp] methyl ester <=> Enoylglutaryl-[acp] methyl ester + H2O (R10117, EC 4.2.1.59). Catalysed by 3-hydroxyacyl-[acyl-carrier-protein] dehydratase: fabZ.
5. Enoylglutaryl-[acp] methyl ester <=> Glutaryl-[acp] methyl ester. Enoylglutaryl-[acp] methyl ester + NADPH + H+ <=> Glutaryl-[acp] methyl ester + NADP+ (R10118, EC 1.3.1.10). Catalysed by enoyl-[acyl-carrier protein] reductase I: C7H73_08390.
6. Glutaryl-[acp] methyl ester <=> 3-Ketopimeloyl-[acp] methyl ester. Glutaryl-[acp] methyl ester + Malonyl-[acyl-carrier protein] <=> 3-Ketopimeloyl-[acp] methyl ester + CO2 + Acyl-carrier protein (R10119, EC 2.3.1.179, 2.3.1.41). Catalysed by 3-oxoacyl-[acyl-carrier-protein] synthase I: C7H73_15250; 3-oxoacyl-[acyl-carrier-protein] synthase II: fabF.
7. 3-Ketopimeloyl-[acp] methyl ester <=> 3-Hydroxypimeloyl-[acp] methyl ester. 3-Ketopimeloyl-[acp] methyl ester + NADPH + H+ <=> 3-Hydroxypimeloyl-[acp] methyl ester + NADP+ (R10120, EC 1.1.1.100). Catalysed by 3-oxoacyl-[acyl-carrier protein] reductase: C7H73_01175, C7H73_05225, fabG.
8. 3-Hydroxypimeloyl-[acp] methyl ester <=> Enoylpimeloyl-[acp] methyl ester. 3-Hydroxypimeloyl-[acp] methyl ester <=> Enoylpimeloyl-[acp] methyl ester + H2O (R10121, EC 4.2.1.59). Catalysed by 3-hydroxyacyl-[acyl-carrier-protein] dehydratase: fabZ.
9. Enoylpimeloyl-[acp] methyl ester <=> Pimeloyl-[acyl-carrier protein] methyl ester. Enoylpimeloyl-[acp] methyl ester + NADPH + H+ <=> Pimeloyl-[acyl-carrier protein] methyl ester + NADP+ (R10122, EC 1.3.1.10). Catalysed by enoyl-[acyl-carrier protein] reductase I: C7H73_08390.
10. Pimeloyl-[acyl-carrier protein] methyl ester <=> Pimeloyl-[acyl-carrier protein]. Reaction R09725. No gene is listed for this step.

## Riboflavin biosynthesis, plants and bacteria, GTP => riboflavin/FMN/FAD (module M00125, partly present)
1. GTP <=> 2,5-Diamino-6-(5-phospho-D-ribosylamino)pyrimidin-4(3H)-one. GTP + 4 H2O <=> Formate + 2,5-Diamino-6-(5-phospho-D-ribosylamino)pyrimidin-4(3H)-one + 2 Orthophosphate (R00425, EC 3.5.4.25). Catalysed by 3,4-dihydroxy 2-butanone 4-phosphate synthase / GTP cyclohydrolase II: ribB (C7H73_07300).
2. 2,5-Diamino-6-(5-phospho-D-ribosylamino)pyrimidin-4(3H)-one <=> 5-Amino-6-(5'-phosphoribosylamino)uracil. 2,5-Diamino-6-(5-phospho-D-ribosylamino)pyrimidin-4(3H)-one + H2O <=> 5-Amino-6-(5'-phosphoribosylamino)uracil + Ammonia (R03459, EC 3.5.4.26). Catalysed by diaminohydroxyphosphoribosylaminopyrimidine deaminase / 5-amino-6-(5-phosphoribosylamino)uracil reductase: ribD (C7H73_06280).
3. 5-Amino-6-(5'-phosphoribosylamino)uracil <=> 5-Amino-6-(5'-phospho-D-ribitylamino)uracil. 5-Amino-6-(5'-phospho-D-ribitylamino)uracil + NADP+ <=> 5-Amino-6-(5'-phosphoribosylamino)uracil + NADPH + H+ (R03458, EC 1.1.1.193). Catalysed by diaminohydroxyphosphoribosylaminopyrimidine deaminase / 5-amino-6-(5-phosphoribosylamino)uracil reductase: ribD.
4. 5-Amino-6-(5'-phospho-D-ribitylamino)uracil <=> 5-Amino-6-(1-D-ribitylamino)uracil. Reaction R07280. No gene is listed for this step.
5. New starting compound: D-Ribulose 5-phosphate <=> L-3,4-Dihydroxybutan-2-one 4-phosphate. D-Ribulose 5-phosphate <=> L-3,4-Dihydroxybutan-2-one 4-phosphate + Formate (R07281, EC 4.1.99.12). Catalysed by 3,4-dihydroxy 2-butanone 4-phosphate synthase: ribB (C7H73_12995); 3,4-dihydroxy 2-butanone 4-phosphate synthase / GTP cyclohydrolase II: ribB.
6. 5-Amino-6-(1-D-ribitylamino)uracil + L-3,4-Dihydroxybutan-2-one 4-phosphate <=> 6,7-Dimethyl-8-(D-ribityl)lumazine. 5-Amino-6-(1-D-ribitylamino)uracil + L-3,4-Dihydroxybutan-2-one 4-phosphate <=> 6,7-Dimethyl-8-(D-ribityl)lumazine + 2 H2O + Orthophosphate (R04457, EC 2.5.1.78). Catalysed by 6,7-dimethyl-8-ribityllumazine synthase: C7H73_07295.
7. 6,7-Dimethyl-8-(D-ribityl)lumazine <=> Riboflavin. 2 6,7-Dimethyl-8-(D-ribityl)lumazine <=> Riboflavin + 5-Amino-6-(1-D-ribitylamino)uracil (R00066, EC 2.5.1.9). Catalysed by riboflavin synthase: C7H73_00925.
8. Riboflavin <=> FMN. ATP + Riboflavin <=> ADP + FMN (R00549, EC 2.7.1.26). Catalysed by riboflavin kinase / FMN adenylyltransferase: C7H73_05290.
9. FMN <=> FAD. ATP + FMN <=> Diphosphate + FAD (R00161, EC 2.7.7.2). Catalysed by riboflavin kinase / FMN adenylyltransferase: C7H73_05290.

## C5 isoprenoid biosynthesis, non-mevalonate pathway (module M00096, partly present)
1. D-Glyceraldehyde 3-phosphate + Pyruvate <=> 1-Deoxy-D-xylulose 5-phosphate. Pyruvate + D-Glyceraldehyde 3-phosphate <=> 1-Deoxy-D-xylulose 5-phosphate + CO2 (R05636, EC 2.2.1.7). Catalysed by 1-deoxy-D-xylulose-5-phosphate synthase: C7H73_12685.
2. 1-Deoxy-D-xylulose 5-phosphate <=> 2-C-Methyl-D-erythritol 4-phosphate. 2-C-Methyl-D-erythritol 4-phosphate + NADP+ <=> 1-Deoxy-D-xylulose 5-phosphate + NADPH + H+ (R05688, EC 1.1.1.267). Catalysed by 1-deoxy-D-xylulose-5-phosphate reductoisomerase: C7H73_09910.
3. 2-C-Methyl-D-erythritol 4-phosphate <=> 4-(Cytidine 5'-diphospho)-2-C-methyl-D-erythritol. 2-C-Methyl-D-erythritol 4-phosphate + CTP <=> 4-(Cytidine 5'-diphospho)-2-C-methyl-D-erythritol + Diphosphate (R05633, EC 2.7.7.60). Catalysed by 2-C-methyl-D-erythritol 4-phosphate cytidylyltransferase: C7H73_09725.
4. 4-(Cytidine 5'-diphospho)-2-C-methyl-D-erythritol <=> 2-Phospho-4-(cytidine 5'-diphospho)-2-C-methyl-D-erythritol. 4-(Cytidine 5'-diphospho)-2-C-methyl-D-erythritol + ATP <=> 2-Phospho-4-(cytidine 5'-diphospho)-2-C-methyl-D-erythritol + ADP (R05634, EC 2.7.1.148). Catalysed by 4-diphosphocytidyl-2-C-methyl-D-erythritol kinase: C7H73_13535.
5. 2-Phospho-4-(cytidine 5'-diphospho)-2-C-methyl-D-erythritol <=> 2-C-Methyl-D-erythritol 2,4-cyclodiphosphate. 2-Phospho-4-(cytidine 5'-diphospho)-2-C-methyl-D-erythritol <=> 2-C-Methyl-D-erythritol 2,4-cyclodiphosphate + CMP (R05637, EC 4.6.1.12). Catalysed by 2-C-methyl-D-erythritol 2,4-cyclodiphosphate synthase: C7H73_09720.
6. 2-C-Methyl-D-erythritol 2,4-cyclodiphosphate <=> 1-Hydroxy-2-methyl-2-butenyl 4-diphosphate. 2-C-Methyl-D-erythritol 2,4-cyclodiphosphate + 2 Reduced ferredoxin <=> 1-Hydroxy-2-methyl-2-butenyl 4-diphosphate + H2O + 2 Oxidized ferredoxin (R08689, EC 1.17.7.1). Catalysed by (E)-4-hydroxy-3-methylbut-2-enyl-diphosphate synthase: ispG (C7H73_06590). Alternatively: 1-Hydroxy-2-methyl-2-butenyl 4-diphosphate + H2O + Oxidized flavodoxin <=> 2-C-Methyl-D-erythritol 2,4-cyclodiphosphate + Reduced flavodoxin (R10859, EC 1.17.7.3). Catalysed by (E)-4-hydroxy-3-methylbut-2-enyl-diphosphate synthase: ispG.
7. 1-Hydroxy-2-methyl-2-butenyl 4-diphosphate <=> Isopentenyl diphosphate. 1-Hydroxy-2-methyl-2-butenyl 4-diphosphate + 2 Reduced ferredoxin + 2 H+ <=> Isopentenyl diphosphate + 2 Oxidized ferredoxin + H2O (R05884, EC 1.17.7.4). Catalysed by 4-hydroxy-3-methylbut-2-en-1-yl diphosphate reductase: C7H73_05045.
8. Isopentenyl diphosphate <=> Dimethylallyl diphosphate. Reaction R01123. No gene is listed for this step.

## Ubiquinone biosynthesis, O2-independent, prokaryotes, chorismate (+ polyprenyl-PP) => ubiquinol (module M00989, partly present)
1. Chorismate <=> 4-Hydroxybenzoate. Reaction R01302. No gene is listed for this step.
2. 4-Hydroxybenzoate + all-trans-Polyprenyl diphosphate <=> 4-Hydroxy-3-polyprenylbenzoate. all-trans-Polyprenyl diphosphate + 4-Hydroxybenzoate <=> 4-Hydroxy-3-polyprenylbenzoate + Diphosphate (R05000, EC 2.5.1.39). Catalysed by 4-hydroxybenzoate polyprenyltransferase: C7H73_00575.
3. 4-Hydroxy-3-polyprenylbenzoate <=> 2-Polyprenylphenol. 2-Polyprenylphenol + CO2 <=> 4-Hydroxy-3-polyprenylbenzoate (R04985, EC 4.1.1.98). Catalysed by 4-hydroxy-3-polyprenylbenzoate decarboxylase: C7H73_06075; flavin prenyltransferase: C7H73_06080.
4. 2-Polyprenylphenol <=> 2-Polyprenyl-6-hydroxyphenol. 2-Polyprenylphenol + Prephenate + Acceptor <=> 2-Polyprenyl-6-hydroxyphenol + Phenylpyruvate + CO2 + Reduced acceptor (R13439, EC 1.97.1.15). Catalysed by 2-(all-trans-polyprenyl)phenol 6-hydroxylase (prephenate) UbiU: C7H73_06100; 2-(all-trans-polyprenyl)phenol 6-hydroxylase (prephenate) UbiV: C7H73_06095.
5. 2-Polyprenyl-6-hydroxyphenol <=> 2-Polyprenyl-6-methoxyphenol. 2-Polyprenyl-6-hydroxyphenol + S-Adenosyl-L-methionine <=> 2-Polyprenyl-6-methoxyphenol + S-Adenosyl-L-homocysteine (R08769, EC 2.1.1.222). Catalysed by 2-polyprenyl-6-hydroxyphenyl methylase / 3-demethylubiquinone-9 3-methyltransferase: C7H73_09965.
6. 2-Polyprenyl-6-methoxyphenol <=> 2-Methoxy-6-all-trans-polyprenyl-1,4-benzoquinol. 2-Polyprenyl-6-methoxyphenol + Prephenate + Acceptor <=> 2-Methoxy-6-all-trans-polyprenyl-1,4-benzoquinol + Phenylpyruvate + CO2 + Reduced acceptor (R13440, EC 1.97.1.15). Catalysed by 2-(all-trans-polyprenyl)phenol 6-hydroxylase (prephenate) UbiU: C7H73_06100; 2-(all-trans-polyprenyl)phenol 6-hydroxylase (prephenate) UbiV: C7H73_06095.
7. 2-Methoxy-6-all-trans-polyprenyl-1,4-benzoquinol <=> 5-Methoxy-2-methyl-3-(all-trans-polyprenyl)benzene-1,4-diol. S-Adenosyl-L-methionine + 2-Methoxy-6-all-trans-polyprenyl-1,4-benzoquinol <=> S-Adenosyl-L-homocysteine + 5-Methoxy-2-methyl-3-(all-trans-polyprenyl)benzene-1,4-diol (R09737, EC 2.1.1.201). Catalysed by demethylmenaquinone methyltransferase / 2-methoxy-6-polyprenyl-1,4-benzoquinol methylase: C7H73_13690.
8. 5-Methoxy-2-methyl-3-(all-trans-polyprenyl)benzene-1,4-diol <=> 3-Demethylubiquinol. 5-Methoxy-2-methyl-3-(all-trans-polyprenyl)benzene-1,4-diol + Prephenate + Acceptor <=> 3-Demethylubiquinol + Phenylpyruvate + CO2 + Reduced acceptor (R13441, EC 1.97.1.15). Catalysed by 2-(all-trans-polyprenyl)phenol 6-hydroxylase (prephenate) UbiU: C7H73_06100; 2-(all-trans-polyprenyl)phenol 6-hydroxylase (prephenate) UbiV: C7H73_06095.
9. 3-Demethylubiquinol <=> Ubiquinol. S-Adenosyl-L-methionine + 3-Demethylubiquinol <=> S-Adenosyl-L-homocysteine + Ubiquinol (R12657, EC 2.1.1.64). Catalysed by 2-polyprenyl-6-hydroxyphenyl methylase / 3-demethylubiquinone-9 3-methyltransferase: C7H73_09965.

## Formaldehyde assimilation, serine pathway (module M00346, partly present)
1. Glycine <=> L-Serine. 5,10-Methylenetetrahydrofolate + Glycine + H2O <=> Tetrahydrofolate + L-Serine (R00945, EC 2.1.2.1). Catalysed by glycine hydroxymethyltransferase: glyA (C7H73_11685).
2. L-Serine <=> Hydroxypyruvate. Reaction R00588. No gene is listed for this step.
3. Hydroxypyruvate <=> D-Glycerate. D-Glycerate + NAD+ <=> Hydroxypyruvate + NADH + H+ (R01388, EC 1.1.1.81). Catalysed by glyoxylate/hydroxypyruvate/2-ketogluconate reductase: C7H73_07545; glyoxylate/hydroxypyruvate reductase: C7H73_03995.
4. D-Glycerate <=> 2-Phospho-D-glycerate. D-Glycerate + ATP <=> 2-Phospho-D-glycerate + ADP (R08572, EC 2.7.1.165). Catalysed by glycerate 2-kinase: C7H73_12275.
5. 2-Phospho-D-glycerate <=> Phosphoenolpyruvate. Reaction R00658 (C7H73_13185), as in step 2 of module M00003.
6. Phosphoenolpyruvate <=> Oxaloacetate. Reaction R00345 (C7H73_12320), as in step 3 of module M00173.
7. Oxaloacetate <=> (S)-Malate. Reaction R00342 (C7H73_07145), as in step 10 of module M00009.
8. (S)-Malate <=> L-Malyl-CoA. Reaction R01256. No gene is listed for this step.
9. L-Malyl-CoA <=> Glyoxylate. Reaction R00473. No gene is listed for this step.
10. Glyoxylate <=> Glycine. Reaction R00588. No gene is listed for this step.

## De novo pyrimidine biosynthesis, glutamine (+ PRPP) => UMP (module M00051, partly present)
1. L-Glutamine <=> Carbamoyl phosphate. 2 ATP + L-Glutamine + HCO3- + H2O <=> 2 ADP + Orthophosphate + L-Glutamate + Carbamoyl phosphate (R00575, EC 6.3.5.5). Catalysed by carbamoyl-phosphate synthase large subunit: carB (C7H73_09675); carbamoyl-phosphate synthase small subunit: C7H73_09685.
2. Carbamoyl phosphate <=> N-Carbamoyl-L-aspartate. Carbamoyl phosphate + L-Aspartate <=> Orthophosphate + N-Carbamoyl-L-aspartate (R01397, EC 2.1.3.2). Catalysed by aspartate carbamoyltransferase catalytic subunit: pyrB (C7H73_04565).
3. N-Carbamoyl-L-aspartate <=> (S)-Dihydroorotate. (S)-Dihydroorotate + H2O <=> N-Carbamoyl-L-aspartate (R01993, EC 3.5.2.3). Catalysed by dihydroorotase: C7H73_04040, C7H73_04570.
4. (S)-Dihydroorotate <=> Orotate. (S)-Dihydroorotate + Quinone <=> Orotate + Hydroquinone (R01868, EC 1.3.5.2). Catalysed by dihydroorotate dehydrogenase: C7H73_10200.
5. Orotate + 5-Phospho-alpha-D-ribose 1-diphosphate <=> Orotidine 5'-phosphate. Orotidine 5'-phosphate + Diphosphate <=> Orotate + 5-Phospho-alpha-D-ribose 1-diphosphate (R01870, EC 2.4.2.10). Catalysed by orotate phosphoribosyltransferase: C7H73_02475.
6. Orotidine 5'-phosphate <=> UMP. Orotidine 5'-phosphate <=> UMP + CO2 (R00965, EC 4.1.1.23). Catalysed by orotidine-5'-phosphate decarboxylase: pyrF (C7H73_01655).

## NAD biosynthesis, tryptophan => quinolinate => NAD (module M00912, partly present)
1. L-Tryptophan <=> L-Formylkynurenine. L-Tryptophan + Oxygen <=> L-Formylkynurenine (R00678, EC 1.13.11.11). Catalysed by tryptophan 2,3-dioxygenase: kynA (C7H73_06345).
2. L-Formylkynurenine <=> L-Kynurenine. L-Formylkynurenine + H2O <=> Formate + L-Kynurenine (R01959, EC 3.5.1.9). Catalysed by arylformamidase: kynB (C7H73_06355).
3. L-Kynurenine <=> 3-Hydroxy-L-kynurenine. Reaction R01960. No gene is listed for this step.
4. 3-Hydroxy-L-kynurenine <=> 3-Hydroxyanthranilate. 3-Hydroxy-L-kynurenine + H2O <=> 3-Hydroxyanthranilate + L-Alanine (R02668, EC 3.7.1.3). Catalysed by kynureninase: kynU (C7H73_06350).
5. 3-Hydroxyanthranilate <=> 2-Amino-3-carboxymuconate semialdehyde. Reaction R02665. No gene is listed for this step.
6. 2-Amino-3-carboxymuconate semialdehyde <=> Quinolinate. Quinolinate + H2O <=> 2-Amino-3-carboxymuconate semialdehyde (R04293). Non-enzymatic.
7. Quinolinate <=> Nicotinate D-ribonucleotide. Nicotinate D-ribonucleotide + Diphosphate + CO2 <=> Quinolinate + 5-Phospho-alpha-D-ribose 1-diphosphate (R03348, EC 2.4.2.19). Catalysed by nicotinate-nucleotide pyrophosphorylase (carboxylating): C7H73_04925.
8. Nicotinate D-ribonucleotide <=> Deamino-NAD+. ATP + Nicotinate D-ribonucleotide <=> Diphosphate + Deamino-NAD+ (R03005, EC 2.7.7.1). Catalysed by bifunctional NMN adenylyltransferase/nudix hydrolase: C7H73_14350.
9. Deamino-NAD+ <=> NAD+. ATP + Deamino-NAD+ + L-Glutamine + H2O <=> AMP + Diphosphate + NAD+ + L-Glutamate (R00257, EC 6.3.5.1). Catalysed by NAD+ synthase (glutamine-hydrolysing): C7H73_14345.

## Thiamine biosynthesis, prokaryotes, AIR (+ DXP/glycine) => TMP/TPP (module M00895, partly present)
1. Sulfur-carrier protein <=> Adenylyl-[sulfur-carrier protein]. Reaction R07459. No gene is listed for this step.
2. Adenylyl-[sulfur-carrier protein] <=> Thiocarboxy-[sulfur-carrier protein]. Reaction R07461. No gene is listed for this step.
3. New starting compound: Glycine <=> Iminoglycine. Glycine + Oxygen <=> Iminoglycine + Hydrogen peroxide (R07463, EC 1.4.3.19). Catalysed by glycine oxidase: C7H73_11890.
4. 1-Deoxy-D-xylulose 5-phosphate + Iminoglycine + Thiocarboxy-[sulfur-carrier protein] <=> 2-[(2R,5Z)-2-Carboxy-4-methylthiazol-5(2H)-ylidene]ethyl phosphate. 1-Deoxy-D-xylulose 5-phosphate + Iminoglycine + Thiocarboxy-[sulfur-carrier protein] <=> 2-[(2R,5Z)-2-Carboxy-4-methylthiazol-5(2H)-ylidene]ethyl phosphate + Sulfur-carrier protein + 2 H2O (R10247, EC 2.8.1.10). Catalysed by thiazole synthase: C7H73_11900.
5. 2-[(2R,5Z)-2-Carboxy-4-methylthiazol-5(2H)-ylidene]ethyl phosphate <=> 2-(2-Carboxy-4-methylthiazol-5-yl)ethyl phosphate. Reaction R09977. No gene is listed for this step.
6. New starting compound: Aminoimidazole ribotide <=> 4-Amino-2-methyl-5-(phosphooxymethyl)pyrimidine. Aminoimidazole ribotide + S-Adenosyl-L-methionine <=> 4-Amino-2-methyl-5-(phosphooxymethyl)pyrimidine + 5'-Deoxyadenosine + L-Methionine + Formate + CO (R03472, EC 4.1.99.17). Catalysed by phosphomethylpyrimidine synthase: C7H73_04235.
